A KEGG organism pathway
Organism: Pantoea sp. SOD02 (Prokaryotes > Bacteria > Enterobacteria > Pantoea)
Genes are placed on KEGG's reference pathway by orthology. The organism may not use every step.
Only part of this genome's gene assignments is listed here.

## Reaction sequence 1 (genes listed for only part of it)
1) L-Glutamate => N-Acetyl-L-glutamate. Acetyl-CoA + L-Glutamate <=> CoA + N-Acetyl-L-glutamate (R00259, EC 2.3.1.1). Catalysed by amino-acid N-acetyltransferase: argA (NR302_15135).
2) N-Acetyl-L-glutamate => N-Acetyl-L-glutamate 5-phosphate. ATP + N-Acetyl-L-glutamate <=> ADP + N-Acetyl-L-glutamate 5-phosphate (R02649, EC 2.7.2.8). Catalysed by acetylglutamate kinase: argB (NR302_18800).
3) N-Acetyl-L-glutamate 5-phosphate => N-Acetyl-L-glutamate 5-semialdehyde. N-Acetyl-L-glutamate 5-semialdehyde + Orthophosphate + NADP+ <=> N-Acetyl-L-glutamate 5-phosphate + NADPH + H+ (R03443, EC 1.2.1.38). Catalysed by N-acetyl-gamma-glutamyl-phosphate reductase: argC (NR302_18805).
4) N-Acetyl-L-glutamate 5-semialdehyde => N-Acetylornithine. Reaction R02283.
5) N-Acetylornithine => L-Ornithine. N-Acetylornithine + H2O <=> Acetate + L-Ornithine (R00669, EC 3.5.1.16). Catalysed by acetylornithine deacetylase: NR302_20165.

## Reaction sequence 2 (genes listed for only part of it)
1) Ammonia => L-Glutamine. ATP + L-Glutamate + Ammonia <=> ADP + Orthophosphate + L-Glutamine (R00253, EC 6.3.1.2). Catalysed by glutamine synthetase: glnA (NR302_19360).
2) L-Glutamine => Carbamoyl phosphate. 2 ATP + L-Glutamine + HCO3- + H2O <=> 2 ADP + Orthophosphate + L-Glutamate + Carbamoyl phosphate (R00575, EC 6.3.5.5). Catalysed by carbamoyl-phosphate synthase large subunit: carB (NR302_03500); carbamoyl-phosphate synthase small subunit: carA (NR302_03495).
3) Carbamoyl phosphate => L-Citrulline. Carbamoyl phosphate + L-Ornithine <=> Orthophosphate + L-Citrulline (R01398, EC 2.1.3.3). Catalysed by ornithine carbamoyltransferase: argF (NR302_02715).
4) L-Citrulline => N-(L-Arginino)succinate. Reaction R01954.
5) N-(L-Arginino)succinate => L-Arginine. N-(L-Arginino)succinate <=> Fumarate + L-Arginine (R01086, EC 4.3.2.1). Catalysed by argininosuccinate lyase: argH (NR302_06330), argH (NR302_18790).
6) L-Arginine => CO2 + Ammonia. Reaction R13308.

## Further reactions
N-Acetyl-L-citrulline => L-Citrulline. N-Acetyl-L-citrulline + H2O <=> Acetate + L-Citrulline (R09107, EC 3.5.1.16). Catalysed by acetylornithine deacetylase: NR302_20165.
L-Glutamine => Ammonia. L-Glutamine + H2O <=> L-Glutamate + Ammonia (R00256, EC 3.5.1.2, 6.3.5.5). Catalysed by glutaminase: glsB (NR302_23475); carbamoyl-phosphate synthase large subunit: carB; carbamoyl-phosphate synthase small subunit: carA.
Urea-1-carboxylate => CO2. Urea-1-carboxylate + H2O <=> 2 CO2 + 2 Ammonia (R00005, EC 3.5.1.54). Catalysed by allophanate hydrolase: atzF (NR302_03350).
2-Oxoglutarate => L-Glutamate. L-Aspartate + 2-Oxoglutarate <=> Oxaloacetate + L-Glutamate (R00355, EC 2.6.1.1). Catalysed by aspartate aminotransferase: NR302_20640.

This pathway is Arginine biosynthesis - Pantoea sp. SOD02.
KEGG pathway panz00220
Class: Metabolism > Amino acid metabolism

## Modules complete in this genome
Ornithine biosynthesis, glutamate => ornithine (M00028)
